Phycisphaera-mikurensis (paromita98/RECONSTRUCTION-OF-GENOME-SCALE-METABOLIC-MODEL): 1,5-anhydrofructose degradation
Organism: Phycisphaera mikurensis
6 reactions and 1 gene.

reaction | equation | compartment | EC | gene rule | PMID
D-glucose-6-phosphate aldose-ketose-isomerase | D-glucose-6-phosphate <-> D-fructose-6-phosphate | cytosol | 5.3.1.9 | NC_017080_1_3277846_3279411 | -
D-mannose-6-phosphate aldose-ketose-isomerase | D-mannose-6-phosphate <-> D-fructose-6-phosphate | cytosol | 5.3.1.8 | - | -
beta-D-Glucose 6-phosphate ketol-isomerase | beta-D-Glucose 6-phosphate <-> D-fructose-6-phosphate | cytosol | 5.3.1.9 | NC_017080_1_3277846_3279411 | -
alpha-D-Glucose 6-phosphate ketol-isomerase | D-glucose-6-phosphate <-> beta-D-Glucose 6-phosphate | cytosol | 5.3.1.9 | NC_017080_1_3277846_3279411 | -
D-mannose-6-phosphate aldose-ketose-isomerase | D-mannose-6-phosphate <-> 6-O-phosphonato-beta-D-fructofuranose | cytosol | 5.3.1.8 | - | -
alpha-D-Glucose 6-phosphate ketol-isomerase | 6-O-phosphonato-alpha-D-glucopyranose <-> 6-O-phosphonato-beta-D-fructofuranose | cytosol | 5.3.1.9 | NC_017080_1_3277846_3279411 | -